iCTB278 (ssbio/c_trachomatis): Transport
Organism: an organism or community that the file does not name
32 reactions and 11 genes.
The model file names no subsystems; reactions are grouped by the subsystem or pathway that their identifiers have in BiGG, VMH, KEGG or MetaCyc, so a group may be only a fragment of its pathway.

1. Lead (Pb+2) ABC transporter
   H2O [cytosol] + ATP [cytosol] + Pb [cytosol] => ADP [cytosol] + Phosphate [cytosol] + H+ [cytosol] + Pb [extracellular]
   Genes: CTL0096

2. phosphate ABC transporter permease protein
   PPi [cytosol] + H+ [cytosol] => PPi [extracellular] + H+ [extracellular]
   Genes: CTL0061

3. salicin transport via PEP:Pyr PTS
   Phosphoenolpyruvate [cytosol] + Salicin [extracellular] <=> Pyruvate [cytosol] + Salicin-6P [cytosol]
   Genes: CTL0590

4. D-fructose transport via PEP:Pyr PTS
   Phosphoenolpyruvate [cytosol] + D-Fructose [extracellular] <=> Pyruvate [cytosol] + D-fructose-1-phosphate [cytosol]
   Genes: CTL0590

5. maltose transport via PEP:Pyr PTS
   Phosphoenolpyruvate [cytosol] + Maltose [extracellular] <=> Pyruvate [cytosol] + maltose-6-phosphate [cytosol]
   Genes: CTL0590

6. Galactitol transport via PEP:Pyr PTS
   Phosphoenolpyruvate [cytosol] + Dulcose [extracellular] <=> Pyruvate [cytosol] + Galactitol 1-phosphate [cytosol]
   Genes: CTL0590

7. D-mannose transport via PEP:Pyr PTS
   Phosphoenolpyruvate [cytosol] + D-Mannose [extracellular] <=> Pyruvate [cytosol] + D-mannose-6-phosphate [cytosol]
   Genes: CTL0590

8. Copper transport via ABC system
   H2O [cytosol] + ATP [cytosol] + Cu2+ [extracellular] => ADP [cytosol] + Phosphate [cytosol] + Cu2+ [cytosol] + H+ [cytosol]
   Genes: CTL0096

9. oligopeptide-transporting ATPase, EC 3.6.3.23
   H2O [cytosol] + ATP [cytosol] + Cys-Gly [extracellular] => ADP [cytosol] + Phosphate [cytosol] + H+ [cytosol] + Cys-Gly [cytosol]
   Genes: CTL0058 or CTL0059

10. zinc transport via ABC system, EC 7.2.2.1
   H2O [cytosol] + ATP [cytosol] + Zn2+ [extracellular] => ADP [cytosol] + Phosphate [cytosol] + Zn2+ [cytosol] + H+ [cytosol]
   Genes: CTL0672 or CTL0673

11. Mg2+-importing ATPase, EC 3.6.3.2
   H2O [cytosol] + ATP [cytosol] + Mg [extracellular] => ADP [cytosol] + Phosphate [cytosol] + H+ [cytosol] + Mg [cytosol]

12. Na+/malate symporter
   L-Malate [extracellular] + Na+ [extracellular] <=> L-Malate [cytosol] + Na+ [cytosol]
   Genes: CTL0456

13. Maltose permease MAL31, EC 2.1.56.-
   H+ [extracellular] + L-Malate [extracellular] <=> H+ [cytosol] + L-Malate [cytosol]
   Genes: CTL0456

14. sulfate transport in via proton symport, EC 2.1.53.-
   Sulfate [extracellular] + H+ [extracellular] <=> Sulfate [cytosol] + H+ [cytosol]
   Genes: CTL0231

15. Biotin ABC transporter
   H2O [cytosol] + ATP [cytosol] + BIOT [extracellular] => ADP [cytosol] + Phosphate [cytosol] + H+ [cytosol] + BIOT [cytosol]
   Genes: CTL0613

16. ABC-type manganese permease complex, EC 3.6.3.35
   H2O [cytosol] + ATP [cytosol] + Mn2+ [extracellular] => ADP [cytosol] + Phosphate [cytosol] + Mn2+ [cytosol] + H+ [cytosol]
   Genes: CTL0324

17. Pyridoxal transport
   Pyridoxal [extracellular] <=> Pyridoxal [cytosol]

18. PHEt6, EC 2.1.3.1
   L-Phenylalanine [extracellular] + H+ [extracellular] <=> L-Phenylalanine [cytosol] + H+ [cytosol]

19. riboflavin transport in via proton symport
   H+ [extracellular] + Riboflavin [extracellular] <=> H+ [cytosol] + Riboflavin [cytosol]

20. folate transport via proton simport
   H+ [extracellular] + Folate [extracellular] <=> H+ [cytosol] + Folate [cytosol]

21. Heme transport via ABC system
   H2O [cytosol] + ATP [cytosol] + Heme [extracellular] <=> ADP [cytosol] + Phosphate [cytosol] + Heme [cytosol] + H+ [cytosol]

22. ammonium transport out via K+ antiport
   NH3 [cytosol] + K+ [extracellular] => NH3 [extracellular] + K+ [cytosol]

23. 4-Hydroxybenzoate transport via proton symport
   H+ [extracellular] + 4-Hydroxybenzoate [extracellular] => H+ [cytosol] + 4-Hydroxybenzoate [cytosol]

24. ATP phosphohydrolase (disaccharide-importing), EC 3.6.3.18
   H2O [cytosol] + ATP [cytosol] + Maltoheptaose [extracellular] => ADP [cytosol] + Phosphate [cytosol] + H+ [cytosol] + Maltoheptaose [cytosol]

25. GMP transport via proton symport
   H+ [extracellular] + GMP [extracellular] => H+ [cytosol] + GMP [cytosol]

26. S-Adenosyl-L-homocysteine transporter
   S-Ribosylhomocysteine [cytosol] => S-Ribosylhomocysteine [extracellular]

27. AMP transport in/out via proton symport
   AMP [extracellular] + H+ [extracellular] => AMP [cytosol] + H+ [cytosol]

28. Tetradecanoate transport via proton symport
   H+ [extracellular] + Myristic acid [extracellular] => H+ [cytosol] + Myristic acid [cytosol]

29. CMP transport in/out via proton symport
   CMP [extracellular] + H+ [extracellular] => CMP [cytosol] + H+ [cytosol]

30. Exchange reactions
   ATP [extracellular] => ATP [cytosol]

31. Exchange reactions
   NAD [extracellular] => NAD [cytosol]

32. Exchange reactions
   D-glucose-6-phosphate [extracellular] => D-glucose-6-phosphate [cytosol]

Genes: CTL0096, CTL0061, CTL0590, CTL0058, CTL0059, CTL0672, CTL0673, CTL0456, CTL0231, CTL0613, CTL0324